One subsystem of KBase model GCF_000023445.1, a genome-scale metabolic model of Maridesulfovibrio salexigens DSM 2638: 5 reactions and 4 genes.
The model file names no subsystems; reactions are grouped by the subsystem or pathway that their identifiers have in BiGG, VMH, KEGG or MetaCyc, so a group may be only a fragment of its pathway.

- ATP + Toxopyrimidine ⇌ ADP + H+ + 4-Amino-5-phosphomethyl-2-methylpyrimidine in the cytosol. ATP:4-amino-5-hydroxymethyl-2-methylpyrimidine 5-phosphotransferase (EC 2.7.1.49), encoded by DESAL_RS08875. KEGG R03471.
- ATP + H+ + 4-Amino-5-phosphomethyl-2-methylpyrimidine ⇌ ADP + 4-Amino-2-methyl-5-diphosphomethylpyrimidine in the cytosol. ATP:4-amino-2-methyl-5-phosphomethylpyrimidine phosphotransferase (EC 2.7.4.7), encoded by DESAL_RS08875. KEGG R04509.
- 4-Methyl-5--2-phosphoethyl-thiazole + 4-Amino-2-methyl-5-diphosphomethylpyrimidine ⇌ PPi + Thiamine phosphate in the cytosol. 2-methyl-4-amino-5-hydroxymethylpyrimidine-diphosphate:4-methyl-5-(2-phosphoethyl)-thiazole 2-methyl-4-aminopyridine-5-methenyltransferase (EC 2.5.1.3), encoded by DESAL_RS08875 or DESAL_RS13390. KEGG R03223.
- ATP + H+ + Thiamine phosphate ⇌ ADP + TPP in the cytosol. ATP:thiamin-phosphate phosphotransferase (EC 2.7.4.16), encoded by DESAL_RS11760. KEGG R00617.
- Pyruvate + H+ + Glyceraldehyde3-phosphate → CO2 + 1-deoxy-D-xylulose5-phosphate in the cytosol. 1-Deoxy-D-xylulose-5-phosphate pyruvate-lyase (carboxylating) (EC 2.2.1.7), encoded by DESAL_RS03720. KEGG R05636.

Subsystem: Thiamine metabolism